Cardiolipin Biosynthesis CL(14:0/16:1(11Z)/18:1(9Z)/22:1(11Z)) (SMP0008265, PW009123)

Organism: Saccharomyces cerevisiae
Category: Metabolite Pathway / Metabolic

Summary:
The biosynthesis of cardiolipin (CL) begins in the endoplasmic reticulum. Glycerone phosphate interacts with an NADPH resulting in the release of NADP and glycerol 3-phosphate. Glycerol 3-phosphate reacts with glycerol-3-phosphate O-acyltransferase resulting in the release of 1-acyl-sn-glycerol 3-phosphate (lysophosphatidic acid or LysoPA). The resulting compound reacts with an acyl-CoA via lysophosphatidate acyltransferase, resulting in the release of a phosphatidic acid (PA or 1,2-diacyl-sn-glycerol 3-phosphate). Phosphatidic acid is transported to the mitochondrial outer membrane. Once in, it gets transported into the mitochondrial inner membrane. The phosphatidic acid reacts with cytidine triphosphate through a phosphatidate cytidyltransferase resulting in the release of a CDP-diacylglycerol (CDP-DG). The resulting compound reacts with a glycerol 3-phosphate through a CDP-diacylglycerol-glycerol-3-phosphate 3-phosphatidyltransferase resulting in the release of cytidine monophosphate and phosphatidylglycerophosphate (PGP). PGP reacts with phosphatidylglycerophosphatase GEP4 resulting in the release of phosphatidylglycerol (PG). PG reacts with a CDP-DG through a cardiolipin synthase resulting in the release of CL and cytidine monophosphate. Cardiolipin remodelling begins with the removal of an acyl chain to form 1-monolysocardiolipin (1-MLCL) via the lipase Cld1p. This is followed by the enzyme Taz1p transferring an acyl chain from a phospholipid (e.g. phosphatidylcholine) to reform cardiolipin.

Proteins:
Glycerol-3-phosphate O-acyltransferase 2 (GPT2, P36148); Glycerol-3-phosphate O-acyltransferase 1 (SCT1, P32784); acyl-CoA:lyso-phospholipid acyltransferase (ALE1, Q08548); Probable 1-acyl-sn-glycerol-3-phosphate acyltransferase (SLC1, P33333); Lipase 4 (TGL4, P36165); Lysophosphatidic acid:oleoyl-CoA acyltransferase 1 (LOA1, Q06508); Lipase 5 (TGL5, Q12043); CDP-diacylglycerol--glycerol-3-phosphate 3-phosphatidyltransferase (PGS1, P25578); Phosphatidate cytidylyltransferase, mitochondrial (TAM41, P53230); Phosphatidylglycerophosphatase GEP4, mitochondrial (GEP4, P38812); Protein UPS1, mitochondrial (UPS1, Q05776); Mitochondrial distribution and morphology protein 34 (MDM34, P53083); Phosphatidate cytidylyltransferase (CDS1, P38221); Mitochondrial distribution and morphology protein 35 (MDM35, O60200); Maintenance of mitochondrial morphology protein 1 (MMM1, P41800); Mitochondrial distribution and morphology protein 10 (MDM10, P18409); Mitochondrial distribution and morphology protein 12 (MDM12, Q92328); Cardiolipin synthase (CMP-forming) (CRD1, Q07560); lipase Cldp1 (CENPK1137D_3078, N1P9W4); transacylase Taz1p (CENPK1137D_1833, N1NWI7)

Metabolites:
(2E)-Hexadecenoyl-CoA; 1-MLCL(0:0/16:0/16:0/16:0); 1-palmitoylglycerol 3-phosphate; 2-MLCL(16:0/16:0/16:0/0:0); CDP-DG(14:0/16:1(11Z)); CDP-DG(16:0/16:0); CL(14:0/16:1(11Z)/18:1(9Z)/22:1(11Z)); Coenzyme A; Cytidine monophosphate; Cytidine triphosphate; Glycerol 3-phosphate; Glycerone phosphate; Hydrogen Ion; NADP; NADPH; PA(14:0/16:1(11Z)); PG(14:0/16:1(11Z)); PGP(14:0/16:1(11Z)); Palmityl-CoA; Phosphate; Pyrophosphate; Water

Reactions:
1. Hydrogen Ion + Glycerone phosphate + NADPH => NADP + Glycerol 3-phosphate
2. (2E)-Hexadecenoyl-CoA + Glycerol 3-phosphate => Coenzyme A + 1-palmitoylglycerol 3-phosphate; catalyst: Glycerol-3-phosphate O-acyltransferase (GPT2, SCT1)
3. Palmityl-CoA + 1-palmitoylglycerol 3-phosphate => Coenzyme A + PA(14:0/16:1(11Z)); catalyst: oleoyl-CoA: lysophosphatidate acyltransferase (LOA1, ALE1, TGL4, SLC1, TGL5)
4. Transport: PA(14:0/16:1(11Z)) [Mitochondrial Outer Membrane] => PA(14:0/16:1(11Z)) [Inner Membrane]; transporter: Ups1/Mdm35p heterodimer (UPS1, MDM35)
5. Transport: PA(14:0/16:1(11Z)) [Endoplasmic Reticulum] => PA(14:0/16:1(11Z)) [Mitochondrial Outer Membrane]; transporter: ERMES COMPLEX (MMM1, MDM12, MDM10, MDM34)
6. PA(14:0/16:1(11Z)) + Cytidine triphosphate + Hydrogen Ion => CDP-DG(14:0/16:1(11Z)) + Pyrophosphate; catalyst: Phosphatidate cytidylyltransferase (CDS1, TAM41); EC 2.7.7.41
7. CDP-DG(14:0/16:1(11Z)) + Glycerol 3-phosphate => Cytidine monophosphate + Hydrogen Ion + PGP(14:0/16:1(11Z)); catalyst: CDP-diacylglycerol--glycerol-3-phosphate 3-phosphatidyltransferase (PGS1); EC 2.7.8.5
8. Water + PGP(14:0/16:1(11Z)) => PG(14:0/16:1(11Z)) + Phosphate; catalyst: Phosphatidylglycerophosphatase GEP4, mitochondrial (GEP4); EC 3.1.3.27
9. PG(14:0/16:1(11Z)) + CDP-DG(16:0/16:0) => Cytidine monophosphate + Hydrogen Ion + CL(14:0/16:1(11Z)/18:1(9Z)/22:1(11Z)); catalyst: Cardiolipin synthase (CMP-forming) (CRD1); EC 2.7.8.41
10. CL(14:0/16:1(11Z)/18:1(9Z)/22:1(11Z)) => CL(14:0/16:1(11Z)/18:1(9Z)/22:1(11Z)) (the change is not specified)
11. CL(14:0/16:1(11Z)/18:1(9Z)/22:1(11Z)) => 1-MLCL(0:0/16:0/16:0/16:0); catalyst: lipase Cldp1 (CENPK1137D_3078)
12. 1-MLCL(0:0/16:0/16:0/16:0) => 2-MLCL(16:0/16:0/16:0/0:0)
13. 2-MLCL(16:0/16:0/16:0/0:0) => 2-MLCL(16:0/16:0/16:0/0:0) (the change is not specified)
14. 2-MLCL(16:0/16:0/16:0/0:0) => CL(14:0/16:1(11Z)/18:1(9Z)/22:1(11Z)); catalyst: transacylase Taz1p (CENPK1137D_1833)

References:
PMID 8196651, PMID 7961476, PMID 15210723, PMID 7476212, PMID 8789261, PMID 9169874, PMID 11544256, PMID 8196765, PMID 24374639, PMID 7608137, PMID 1332308, PMID 8972579, PMID 8203164